M_barkeri_iAF692 (ankueken/network_reduction_by_balanced_complexes): Vitamins & Cofactor Biosynthesis
Organism: an organism or community that the file does not name
38 reactions.
The model file names no subsystems; reactions are grouped by the subsystem or pathway that their identifiers have in BiGG, VMH, KEGG or MetaCyc, so a group may be only a fragment of its pathway.

1. 2-phospho-L-lactate synthase (2PLS)
   GTP C10H12N5O14P3 + L-Lactate -> 2-phospho-L-lactate + GDP C10H12N5O11P2 + H+  (cytosol)

2. LPPG synthetase (LPPGS), EC 2.7.7.68
   2-phospho-L-lactate + GTP C10H12N5O14P3 + H+ -> Lactyl-(2)-diphospho-(5')-guanosine + Diphosphate  (cytosol)

3. LPPG:Fo 2-phospho-L-lactate transferase (LPFPLT), EC 2.7.8.28
   7,8-didemethyl-8-hydroxy-5-deazariboflavin + Lactyl-(2)-diphospho-(5')-guanosine -> Coenzyme ferredoxin 420-0 + GMP C10H12N5O8P + H+  (cytosol)

4. GF4GL 0 (GF4GL_0), EC 6.3.2.31
   Coenzyme ferredoxin 420-0 + L-Glutamate + GTP C10H12N5O14P3 -> Coenzyme ferredoxin 420-1 + GDP C10H12N5O11P2 + H+ + Phosphate  (cytosol)

5. GF4GL 1 (GF4GL_1), EC 6.3.2.34
   Coenzyme ferredoxin 420-1 + L-Glutamate + GTP C10H12N5O14P3 -> Coenzyme ferredoxin 420-2 (oxidized) + GDP C10H12N5O11P2 + H+ + Phosphate  (cytosol)

6. CF3Sa, EC 2.7.7.
   ATP C10H12N5O13P3 + Coenzyme ferredoxin 420-2 (oxidized) -> Coenzyme F390 (adenosine) + Diphosphate  (cytosol)

7. CF3Ha
   Coenzyme F390 (adenosine) + H2O -> AMP C10H12N5O7P + Coenzyme ferredoxin 420-2 (oxidized) + H+  (cytosol)

8. CF3Sg, EC 2.7.7.
   Coenzyme ferredoxin 420-2 (oxidized) + GTP C10H12N5O14P3 -> Coenzyme F390 (guanosine) + Diphosphate  (cytosol)

9. CF3Hg
   Coenzyme F390 (guanosine) + H2O -> Coenzyme ferredoxin 420-2 (oxidized) + GMP C10H12N5O8P + H+  (cytosol)

10. GF4GL 2 (GF4GL_2)
   Coenzyme ferredoxin 420-2 (oxidized) + L-Glutamate + GTP C10H12N5O14P3 -> Coenzyme ferredoxin 420-3 + GDP C10H12N5O11P2 + H+ + Phosphate  (cytosol)

11. GF4GL 3 (GF4GL_3)
   Coenzyme ferredoxin 420-3 + L-Glutamate + GTP C10H12N5O14P3 -> Coenzyme ferredoxin 420-4 + GDP C10H12N5O11P2 + H+ + Phosphate  (cytosol)

12. GF4GL 4 (GF4GL_4)
   Coenzyme ferredoxin 420-4 + L-Glutamate + GTP C10H12N5O14P3 -> Coenzyme ferredoxin 420-5 + GDP C10H12N5O11P2 + H+ + Phosphate  (cytosol)

13. GF4GL 5 (GF4GL_5)
   Coenzyme ferredoxin 420-5 + L-Glutamate + GTP C10H12N5O14P3 -> Coenzyme ferredoxin 420-6 + GDP C10H12N5O11P2 + H+ + Phosphate  (cytosol)

14. GF4GL 6 (GF4GL_6)
   Coenzyme ferredoxin 420-6 + L-Glutamate + GTP C10H12N5O14P3 -> Coenzyme ferredoxin 420-7 + GDP C10H12N5O11P2 + H+ + Phosphate  (cytosol)

15. IPDDI3x
   Coenzyme ferredoxin 420-2 (oxidized) + H+ + Isopentenyl diphosphate + NADH -> Dimethylallyl diphosphate + Coenzyme ferredoxin 420-2 (reduced) + NAD+  (cytosol)

16. IPDDI3y
   Coenzyme ferredoxin 420-2 (oxidized) + H+ + Isopentenyl diphosphate + NADPH -> Dimethylallyl diphosphate + Coenzyme ferredoxin 420-2 (reduced) + NADP+  (cytosol)

17. 5HBZIDS
   Riboflavin C17H20N4O6 -> 5-hydroxybenzimidazole + Unknown riboflavin degradation product  (cytosol)

18. NN5HBPRT
   5-hydroxybenzimidazole + Nicotinate D-ribonucleotide -> N1-(5-Phospho-alpha-D-ribosyl)-5-hydroxybenzimidazole + H+ + Nicotinate  (cytosol)

19. RZ5PP2
   N1-(5-Phospho-alpha-D-ribosyl)-5-hydroxybenzimidazole + H2O -> Phosphate + N1-(alpha-D-ribosyl)-5-hydroxybenzimidazole  (cytosol)

20. ADOCBLS2
   Adenosine-GDP-cobinamide + N1-(alpha-D-ribosyl)-5-hydroxybenzimidazole -> Adenosylcobalamin-HBI + GMP C10H12N5O8P + H+  (cytosol)

21. MNXR85327 (ADOCBIAH), EC 3.5.1.90
   Adenosyl cobinamide + H2O -> Adenosyl-cobyric acid + 1-Aminopropan-2-ol  (cytosol)

22. APPLP
   1-Aminopropan-2-ol + ATP C10H12N5O13P3 -> ADP C10H12N5O10P2 + D-1-Aminopropan-2-ol O-phosphate + H+  (cytosol)

23. CBLAT2
   ATP C10H12N5O13P3 + Cob(I)alamin-HBI + H+ -> Adenosylcobalamin-HBI + Inorganic triphosphate  (cytosol)

24. CBLD
   Cob(I)alamin -> Cobinamide + Unknown degradation product of cbl1 for adocbl-HBI synthesis  (cytosol)

25. DMHDRFS
   3-(4-Hydroxyphenyl)pyruvate + 4-(1-D-Ribitylamino)-5-aminouracil + H2O + 2 NADP+ -> 7,8-didemethyl-8-hydroxy-5-deazariboflavin + 2 H+ + 2 NADPH + Ammonium + Oxalate  (cytosol)

26. F430S1
   2 ATP C10H12N5O13P3 + Dihydrosirohydrochlorin + 2 L-Glutamine + 2 H2O + Nickel -> 2 ADP C10H12N5O10P2 + Coenzyme F390 precursor 1 + 2 L-Glutamate + 5 H+ + 2 Phosphate  (cytosol)

27. F430S2
   Coenzyme F390 precursor 1 + 2 H+ + NADH -> Coenzyme F430 precursor 2 + NAD+  (cytosol)

28. F430S3
   Coenzyme F430 precursor 2 + H+ + NADH -> Coenzyme f430 precursor 3 + NAD+  (cytosol)

29. F430S4
   Coenzyme f430 precursor 3 -> 15,17-seco-F430-17-acid  (cytosol)

30. F430S5
   H+ + 15,17-seco-F430-17-acid -> Coenzyme F430 + H2O  (cytosol)

31. TAPTPP
   H2O + Triaminopyrimidine triphosphate -> 2 5 Diamino 6 hydroxy 4 5 phosphoribosylamino pyrimidine C9H14N5O8P + H+ + Diphosphate  (cytosol)

32. DROPPRx
   2 5 Diamino 6 hydroxy 4 5 phosphoribosylamino pyrimidine C9H14N5O8P + H+ + NADH -> 2 5 diamino 6 ribitylamino 4 3H pyrimidinone 5 phosphate C9H16N5O8P + NAD+  (cytosol)

33. MDHi2, EC 1.1.1.299, 1.1.1.37
   H+ + NADH + Oxaloacetate -> L-Malate + NAD+  (cytosol)

34. MDHy (MDHy_f), EC 1.1.1.299, 1.1.1.82
   L-Malate + NADP+ -> H+ + NADPH + Oxaloacetate  (cytosol)

35. MDHy (MDHy_b), EC 1.1.1.299, 1.1.1.82
   H+ + NADPH + Oxaloacetate -> L-Malate + NADP+  (cytosol)

36. SLDxi2, EC 1.1.1.310
   3-Sulfopyruvate + H+ + NADH -> NAD+ + Sl L c  (cytosol)

37. SLDy (SLDy_f), EC 1.1.1.272
   NADP+ + Sl L c -> 3-Sulfopyruvate + H+ + NADPH  (cytosol)

38. SLDy (SLDy_b), EC 1.1.1.272
   3-Sulfopyruvate + H+ + NADPH -> NADP+ + Sl L c  (cytosol)